Path2Models BMID000000140456: Amino sugar and nucleotide sugar metabolism
Organism: Streptococcus pneumoniae (strain JJA)
33 reactions and 63 genes.
The model assigns no subsystems; reactions are grouped by the KEGG pathway of their KEGG reaction, so a group may be only a fragment of its pathway. Arrows are two-way because the pipeline did not curate directions.

1. UDP-glucose 4-epimerase (MNXR55998_i), EC 5.1.3.2
   UDP-D-glucose(2-) ⇌ UDP-alpha-D-galactose  (intracellular)
   Genes: SPJ_1513 or SPJ_1735 or MetaCyc_GI12_1483_MONOMER or MetaCyc_GI12_1704_MONOMER

2. UDP-glucose:alpha-D-galactose-1-phosphate uridylyltransferase (MNXR56013_i), EC 2.7.7.12
   alpha-D-galactose 1-phosphate(2-) + UDP-D-glucose(2-) ⇌ alpha-D-glucose 1-phosphate(2-) + UDP-alpha-D-galactose  (intracellular)
   Genes: SPJ_1736 or SPJ_1757 or MetaCyc_GI12_1725_MONOMER

3. alpha-D-Glucose 1-phosphate 1,6-phosphomutase (MNXR34277_i), EC 5.4.2.10, 5.4.2.2, 5.4.2.5, 5.4.2.6, 5.4.2.8
   alpha-D-glucose 6-phosphate(2-) ⇌ alpha-D-glucose 1-phosphate(2-)  (intracellular)
   Genes: SPJ_1399 or MetaCyc_GI12_1372_MONOMER

4. UTP:alpha-D-glucose-1-phosphate uridylyltransferase (MNXR37123_i), EC 2.7.7.9
   H(+) + diphosphate(3-) + UDP-D-glucose(2-) ⇌ H(+) + UTP (3-) + alpha-D-glucose 1-phosphate(2-)  (intracellular)
   Genes: SPJ_2113 or MetaCyc_GI12_2078_MONOMER

5. ATP:alpha-D-glucose-1-phosphate adenylyltransferase (MNXR33815_i), EC 2.7.7.27
   H(+) + ATP + alpha-D-glucose 1-phosphate(2-) ⇌ diphosphate(3-) + ADP-D-glucose  (intracellular)
   Genes: SPJ_1059 or SPJ_1060 or MetaCyc_GI12_1039_MONOMER or MetaCyc_GI12_1040_MONOMER

6. UTP:N-acetyl-alpha-D-glucosamine-1-phosphate uridylyltransferase (MNXR5200_i), EC 2.7.7.23
   H(+) + diphosphate(3-) + UDP-N-acetyl-alpha-D-glucosamine(2-) ⇌ H(+) + UTP (3-) + N-acetyl-alpha-D-glucosamine 1-phosphate(2-)  (intracellular)
   Genes: SPJ_0929 or MetaCyc_GI12_911_MONOMER

7. Acetyl-CoA:D-glucosamine-1-phosphate N-acetyltransferase (MNXR2417_i), EC 2.3.1.157
   H(+) + CoA + N-acetyl-alpha-D-glucosamine 1-phosphate(2-) ⇌ acetyl-CoA(4-) + alpha-D-glucosamine 1-phosphate(1-)  (intracellular)
   Genes: SPJ_0929 or MetaCyc_GI12_911_MONOMER

8. acetyl-CoA:D-glucosamine-6-phosphate N-acetyltransferase (MNXR375_i), EC 2.3.1.4
   H(+) + CoA + N-acetyl-D-glucosamine 6-phosphate ⇌ acetyl-CoA(4-) + 2-ammonio-2-deoxy-D-glucopyranose 6-phosphate(1-)  (intracellular)
   Genes: SPJ_2062

9. L-glutamine:D-fructose-6-phosphate isomerase (deaminating) (MNXR37162_i), EC 2.6.1.16
   L-glutamine zwitterion + beta-D-fructofuranose 6-phosphate(2-) ⇌ 2-ammonio-2-deoxy-D-glucopyranose 6-phosphate(1-) + L-glutamate  (intracellular)
   Genes: SPJ_0276 or SPJ_1314 or MetaCyc_GI12_269_MONOMER

10. D-glucosamine-6-phosphate aminohydrolase (ketol isomerizing) (MNXR37125_i), EC 3.5.99.6
   H2O + 2-ammonio-2-deoxy-D-glucopyranose 6-phosphate(1-) ⇌ NH4(+) + beta-D-fructofuranose 6-phosphate(2-)  (intracellular)
   Genes: SPJ_1314 or SPJ_0276 or MetaCyc_GI12_1290_MONOMER

11. alpha-D-Glucose 6-phosphate ketol-isomerase (MNXR35757_i), EC 5.3.1.9
   beta-D-fructofuranose 6-phosphate(2-) ⇌ alpha-D-glucose 6-phosphate(2-)  (intracellular)
   Genes: SPJ_2092 or MetaCyc_GI12_2057_MONOMER

12. Protein-N(pai)-phosphohistidine:sugar N(pai)-phosphotransferase (MNXR15133_i), EC 2.7.1.69
   2 H(+) + alpha-D-glucose 6-phosphate(2-) + Protein histidine ⇌ D-glucopyranose + Protein N(pi)-phospho-L-histidine  (intracellular)
   Genes: SPJ_0696 or SPJ_1578

13. Protein-N(pai)-phosphohistidine:sugar N(pai)-phosphotransferase (MNXR15097_i), EC 2.7.1.69
   2 H(+) + D-mannopyranose 6-phosphate(2-) + Protein histidine ⇌ D-mannopyranose + Protein N(pi)-phospho-L-histidine  (intracellular)
   Genes: SPJ_0091 or SPJ_0092 or SPJ_0093 or SPJ_0094 or SPJ_0290 or SPJ_0291 or SPJ_0292 or SPJ_2187 or SPJ_2188 or SPJ_2189 or SPJ_2190

14. Protein-N(pai)-phosphohistidine:sugar N(pai)-phosphotransferase (MNXR18215_i), EC 2.7.1.69
   2 H(+) + N-acetyl-beta-muramate 6-phosphate + Protein histidine ⇌ N-acetylmuramate + Protein N(pi)-phospho-L-histidine  (intracellular)
   Genes: SPJ_0696

15. ATP:D-mannose 6-phosphotransferase (MNXR2949_i), EC 2.7.1.1, 2.7.1.7
   H(+) + D-mannopyranose 6-phosphate(2-) + ADP ⇌ D-mannopyranose + ATP  (intracellular)
   Genes: SPJ_0091 or SPJ_0092 or SPJ_0093 or SPJ_0094 or SPJ_0290 or SPJ_0291 or SPJ_0292 or SPJ_2187 or SPJ_2188 or SPJ_2189 or SPJ_2190

16. ATP:alpha-D-glucose 6-phosphotransferase (MNXR14890_i), EC 2.7.1.1, 2.7.1.2
   H(+) + alpha-D-glucose 6-phosphate(2-) + ADP ⇌ ATP + alpha-D-glucose  (intracellular)
   Genes: SPJ_0619

17. Polyphosphate:D-glucose 6-phosphotransferase (MNXR14977_i), EC 2.7.1.63
   an oligophosphate + alpha-D-glucose ⇌ an oligophosphate + alpha-D-glucose 6-phosphate(2-)  (intracellular)
   Genes: SPJ_0619

18. ATP:D-fructose 6-phosphotransferase (MNXR35952_i), EC 2.7.1.1, 2.7.1.4
   H(+) + ADP + beta-D-fructofuranose 6-phosphate(2-) ⇌ beta-D-fructofuranose + ATP  (intracellular)
   Genes: SPJ_1616

19. D-mannose-6-phosphate aldose-ketose-isomerase (MNXR35641_i), EC 5.3.1.8
   beta-D-fructofuranose 6-phosphate(2-) ⇌ D-mannopyranose 6-phosphate(2-)  (intracellular)
   Genes: SPJ_0675 or MetaCyc_GI12_659_MONOMER

20. D-mannose 6-phosphate 1,6-phosphomutase (MNXR4351_i), EC 5.4.2.8
   alpha-D-mannose 1-phosphate(2-) ⇌ D-mannopyranose 6-phosphate(2-)  (intracellular)
   Genes: MetaCyc_GI12_1372_MONOMER

21. N-Acetyl-D-glucosamine-6-phosphate amidohydrolase (MNXR542_i), EC 3.5.1.25
   H2O + N-acetyl-D-glucosamine 6-phosphate ⇌ acetate + 2-ammonio-2-deoxy-D-glucopyranose 6-phosphate(1-)  (intracellular)
   Genes: SPJ_2062 or MetaCyc_GI12_2027_MONOMER

22. D-Glucosamine 1-phosphate 1,6-phosphomutase (MNXR4183_i), EC 5.4.2.10, 5.4.2.2
   alpha-D-glucosamine 1-phosphate(1-) ⇌ 2-ammonio-2-deoxy-D-glucopyranose 6-phosphate(1-)  (intracellular)
   Genes: SPJ_1466 or MetaCyc_GI12_1436_MONOMER

23. UTP:alpha-D-galactose-1-phosphate uridylyltransferase (MNXR55540_i), EC 2.7.7.10
   H(+) + diphosphate(3-) + UDP-alpha-D-galactose ⇌ H(+) + UTP (3-) + alpha-D-galactose 1-phosphate(2-)  (intracellular)
   Genes: SPJ_1736 or SPJ_1757 or MetaCyc_GI12_1705_MONOMER or MetaCyc_GI12_1725_MONOMER

24. ATP:D-galactose 1-phosphotransferase (MNXR32659_i), EC 2.7.1.6
   H(+) + alpha-D-galactose 1-phosphate(2-) + ADP ⇌ ATP + D-galactopyranose  (intracellular)
   Genes: SPJ_1758

25. GTP:alpha-D-mannose-1-phosphate guanylyltransferase (MNXR3412_i), EC 2.7.7.13
   H(+) + GTP + alpha-D-mannose 1-phosphate(2-) ⇌ diphosphate(3-) + GDP-alpha-D-mannose  (intracellular)
   Genes: MetaCyc_GI12_1039_MONOMER

26. Phosphoenolpyruvate:UDP-N-acetyl-D-glucosamine 1-carboxyvinyl-transferase (MNXR55980_i), EC 2.5.1.7
   UDP-N-acetyl-alpha-D-glucosamine(2-) + phosphoenolpyruvate ⇌ UDP-N-acetyl-3-O-(1-carboxylatovinyl)-alpha-D-glucosamine + phosphate  (intracellular)
   Genes: SPJ_1019 or SPJ_1959 or MetaCyc_GI12_999_MONOMER or MetaCyc_GI12_1924_MONOMER

27. UDP-N-acetylmuramate:NADP+ oxidoreductase (MNXR56251_i), EC 1.1.1.158
   H(+) + NADH(2-) + UDP-N-acetyl-3-O-(1-carboxylatovinyl)-alpha-D-glucosamine ⇌ UDP-N-acetyl-alpha-D-muramate + NAD(+)  (intracellular)
   Genes: SPJ_1289

28. UDP-glucose:NAD+ 6-oxidoreductase (MNXR24865_i), EC 1.1.1.22
   H2O + UDP-D-glucose(2-) + 2 NAD(+) ⇌ 3 H(+) + 2 NADH(2-) + UDP-alpha-D-glucuronate(3-)  (intracellular)
   Genes: SPJ_0170 or MetaCyc_GI12_165_MONOMER

29. UDP-N-acetylmuramate:NADP+ oxidoreductase (MNXR55988_i), EC 1.1.1.158
   H(+) + UDP-N-acetyl-3-O-(1-carboxylatovinyl)-alpha-D-glucosamine + NADPH ⇌ NADP(+) + UDP-N-acetyl-alpha-D-muramate  (intracellular)
   Genes: SPJ_1289 or MetaCyc_GI12_1265_MONOMER

30. N-Acetyl-D-glucosamine 6-phosphate 2-epimerase (MNXR55038_i), EC 5.1.3.9
   N-acetyl-D-glucosamine 6-phosphate ⇌ N-acetyl-D-mannosamine-6-phosphate  (intracellular)
   Genes: SPJ_1246 or SPJ_1579 or MetaCyc_GI12_1549_MONOMER or MetaCyc_GI12_1222_MONOMER

31. ATP:N-acyl-D-mannosamine 6-phosphotransferase (MNXR55039_i), EC 2.7.1.59, 2.7.1.60
   H(+) + N-acetyl-D-mannosamine-6-phosphate + ADP ⇌ ATP + N-acetyl-alpha-D-mannosamine  (intracellular)
   Genes: MetaCyc_GI12_605_MONOMER

32. D-Mannitol:NAD+ 2-oxidoreductase (MNXR54958_i), EC 4.1.3.3
   pyruvate + N-acetyl-alpha-D-mannosamine ⇌ N-acetylneuraminate  (intracellular)
   Genes: SPJ_1245 or SPJ_1571

33. chitobiose N-acetylglucosaminohydrolase (MNXR5635_i), EC 3.2.1.52
   N,N'-diacetylchitobiose + H2O ⇌ 2 N-acetyl-D-glucosamine  (intracellular)
   Genes: SPJ_0088 or MetaCyc_GI12_87_MONOMER